One subsystem of Borkfalkia_sp904373255_corn_gapFilled_adapted (ParkinsonLab/Chicken_microbiome), a genome-scale metabolic model of an organism or community that the file does not name: 6 reactions and 1 gene.

1. Dodecanoyl-[acyl-carrier-protein] hydrolase, EC 3.1.2.21
   H2O + Dodecanoyl-ACP → H+ + ACP + ddca  (cytosol)
   Genes: k141_255_13628_11385

2. fatty-acyl-ACP hydrolase, EC 3.1.2.14
   H2O + Decanoyl-ACP → H+ + ACP + Decanoate  (cytosol)

3. fatty-acyl-ACP hydrolase, EC 3.1.2.14
   H2O + Myristoyl-ACP → H+ + ACP + Myristic acid  (cytosol)

4. fatty-acyl-ACP hydrolase, EC 3.1.2.14
   H2O + Octanoyl-ACP → H+ + ACP + octanoate  (cytosol)

5. fatty-acyl-ACP hydrolase, EC 3.1.2.14
   H2O + Octadecanoyl-ACP → H+ + ACP + ocdca  (cytosol)

6. RXN-9548, EC 3.1.2.14
   H2O + Stearoyl-[acyl-carrier protein] → H+ + ACP + ocdca  (cytosol)

Subsystem: palmitoleate biosynthesis II (plants and bacteria)